# De Novo Triacylglycerol Biosynthesis TG(22:1(13Z)/18:2(9Z,12Z)/22:6(4Z,7Z,10Z,13Z,16Z,19Z)) (PW174106)

Organism: Rattus norvegicus
Category: Metabolic
Propagated by homology from PW024497

## Description
A triglyceride (TG, triacylglycerol, TAG, or triacylglyceride) is an ester derived from glycerol and three fatty acids. Triglycerides are the main constituents of body fat in humans and other animals, as well as vegetable fat. They are also present in the blood to enable the bidirectional transference of adipose fat and blood glucose from the liver, and are a major component of human skin oils. (Wikipedia) De novo biosynthesis of triglycerides is also known as the phosphatidic acid pathway, and it is mainly associated with the liver and adipose tissue. All membrane-localized enzymes are coloured dark green in the image. First, dihydroxyacetone phosphate (or glycerone phosphate) from glycolysis is used by the cytosolic enzyme glycerol-3-phosphate dehydrogenase [NAD(+)] to synthesize sn-glycerol 3-phosphate. Second, the mitochondrial outer membrane enzyme glycerol-3-phosphate acyltransferase esterifies an acyl-group to the sn-1 position of sn-glycerol 3-phosphate to form 1-acyl-sn-glycerol 3-phosphate (lysophosphatidic acid or LPA). The next three steps are localized to the endoplasmic reticulum membrane. The enzyme 1-acyl-sn-glycerol-3-phosphate acyltransferase converts LPA into phosphatidic acid (1,2-diacyl-sn-glycerol 3-phosphate) by esterifying an acyl-group to the sn-2 position of the glycerol backbone. Next, magnesium-dependent phosphatidate phosphatase catalyzes the conversion of phosphatidic acid into diacylglycerol. Last, the enzyme diacylglycerol O-acyltransferase synthesizes triacylglycerol from diacylglycerol and a fatty acyl-CoA.

## Proteins
Glycerol-3-phosphate dehydrogenase [NAD(+)], cytoplasmic (Gpd1, Q5I0F4)

## Metabolites
Coenzyme A; DG(22:1(13Z)/18:2(9Z,12Z)/0:0); Dihydroxyacetone phosphate; Docosahexaenoyl-CoA; Erucoyl-CoA; Glycerol 3-phosphate; Hydrogen Ion; Linoleoyl-CoA; LysoPA(22:1(13Z)/0:0); NAD; NADH; PA(22:1(13Z)/18:2(9Z,12Z)); Phosphate; TG(22:1(13Z)/18:2(9Z,12Z)/22:6(4Z,7Z,10Z,13Z,16Z,19Z)); Water

## Reactions among these elements
1. Dihydroxyacetone phosphate + NADH => Glycerol 3-phosphate + NAD; catalysed by Glycerol-3-phosphate dehydrogenase [NAD(+)], cytoplasmic
2. Erucoyl-CoA + Glycerol 3-phosphate => Coenzyme A + LysoPA(22:1(13Z)/0:0); catalysed by Glycerol-3-phosphate acyltransferase (Gpat2)
3. LysoPA(22:1(13Z)/0:0) + Linoleoyl-CoA => Coenzyme A + PA(22:1(13Z)/18:2(9Z,12Z)); catalysed by 1-Acyl-sn-glycerol-3-phosphate acyltransferase
4. PA(22:1(13Z)/18:2(9Z,12Z)) + Water => DG(22:1(13Z)/18:2(9Z,12Z)/0:0) + Phosphate; catalysed by Phosphatidate phosphatase
5. DG(22:1(13Z)/18:2(9Z,12Z)/0:0) + Docosahexaenoyl-CoA => TG(22:1(13Z)/18:2(9Z,12Z)/22:6(4Z,7Z,10Z,13Z,16Z,19Z)) + Coenzyme A; catalysed by Diacylglycerol O-acyltransferase